One subsystem of CD196HemeSink (qBioTurin/EpiCell_CDifficile), a genome-scale metabolic model of Clostridioides difficile CD196: 5 reactions and 10 genes.

reaction | equation | compartment | EC | gene rule | PMID
galactose-1-phosphate uridylyltransferase | H+ + UTP + (2R,3R,4S,5R,6R)-3,4,5-trihydroxy-6-(hydroxymethyl)oxan-2-yl phosphate <=> Diphosphate + UDP-D-galactose(2-) | cytosol | 2.7.7.10, 2.7.7.64 | 645462.11.peg.1262 | -
UDPglucose 4-epimerase | UDPglucose <=> UDP-D-galactose(2-) | cytosol | 5.1.3.2 | 645462.11.peg.2711 | -
UTP-glucose-1-phosphate uridylyltransferase | H+ + UTP + D-Glucose 1-phosphate <=> Diphosphate + UDPglucose | cytosol | - | 645462.11.peg.3493 or 645462.11.peg.2712 | -
Galactitol-1-phosphate dehydrogenase | NAD+ + Galactitol 1-phosphate <=> H+ + NADH + D-Tagatose 6-phosphate | cytosol | 1.1.1.251, 1.1.1. | 645462.11.peg.469 or 645462.11.peg.2265 or 645462.11.peg.2303 or 645462.11.peg.2302 | -
Tagatose-bisphosphate aldolase | D-Tagatose 1,6-biphosphate <=> Glyceraldehyde 3-phosphate + Dihydroxyacetone phosphate | cytosol | 4.1.2.40 | 645462.11.peg.3431 or 645462.11.peg.3033 | -

Genes: 645462.11.peg.1262, 645462.11.peg.3493, 645462.11.peg.2712, 645462.11.peg.469, 645462.11.peg.2265, 645462.11.peg.2303, 645462.11.peg.2302, 645462.11.peg.3431, 645462.11.peg.3033, 645462.11.peg.2711

Subsystem: Galactose metabolism